AGORA2 Salmonella enterica subsp enterica serovar Heidelberg str 41565: Cholesterol metabolism
Organism: Salmonella enterica subsp enterica serovar Heidelberg str 41565
5 reactions and 6 genes.

1. Dimethylallyltranstransferase, EC 2.5.1.1
   Dimethylallyl diphosphate + Isopentenyl diphosphate -> Geranyl diphosphate + Diphosphate  (cytosol)
   Genes: (SEEH1565_RS38490 or WP_001047354.1) and unknown genes and (SEEH1565_RS41085 or WP_000348076.1)

2. Geranyltranstransferase, EC 2.5.1.10
   Geranyl diphosphate + Isopentenyl diphosphate -> Farnesyl diphosphate + Diphosphate  (cytosol)
   Genes: ((WP_001047354.1 or SEEH1565_RS38490) and unknown genes and (WP_000348076.1 or SEEH1565_RS41085)) or (WP_000348076.1 or SEEH1565_RS41085)

3. Farnesyltranstransferase, EC 2.5.1.29
   Farnesyl diphosphate + Isopentenyl diphosphate -> 2-trans,6-trans,10-trans-geranylgeranyl diphosphate(3-) + Diphosphate  (cytosol)
   Genes: WP_001047354.1 or SEEH1565_RS38490

4. Farnesyltranstransferase (Trans, Trans, Cis-Geranylgeranyl Diphosphate-Generating), EC 2.5.1.-
   Farnesyl diphosphate + Isopentenyl diphosphate -> Diphosphate + trans,trans,cis-Geranylgeranyl diphosphate  (cytosol)
   Genes: SEEH1565_RS36525

5. Squalene epoxidase (nad[c])
   proton + Nicotinamide adenine dinucleotide - reduced + O2 + squalene -> (S)-2,3-epoxysqualene + Water + Nicotinamide adenine dinucleotide  (cytosol)
   Genes: WP_000826818.1

Genes: SEEH1565_RS38490, WP_001047354.1, SEEH1565_RS41085, WP_000348076.1, SEEH1565_RS36525, WP_000826818.1